PYRIMIDINE METABOLISM in an organism or community that the file does not name
Subsystem of reduced_model_S34 (LewisLabUCSD/iCHO3K), a genome-scale metabolic model of an organism or community that the file does not name. It holds 34 reactions and 33 genes.

reaction | equation | compartment | EC | gene rule | PMID
Nucleoside triphosphate pyrophosphorylase (utp) | h2o + Uridine 5'-triphosphate → H+ + diphosphate + ump c9h11n2o9p | extracellular space | 3.6.1.8, 3.6.1.9 | Itpa | -
carbamoyl-phosphate synthase (glutamine-hydrolysing) | 2 atp c10h12n5o13p3 + h2o + l-glutamine + bicarbonate → 2 H+ + l-glutamate(1-) + phosphate + 2 adp c10h12n5o10p2 + carbamoyl phosphate | cytosol | 6.3.5.5 | Cad | -
aspartate carbamoyltransferase (reversible) | l-aspartate(1-) + carbamoyl phosphate ⇌ H+ + phosphate + n-carbamoyl-l-aspartate | cytosol | - | Cad | -
dihydroorotase | h2o + (s)-dihydroorotate; (s)-4,5-dihydroorotate ⇌ H+ + n-carbamoyl-l-aspartate | cytosol | 3.5.2.3 | Cad | -
Cytosine deaminase | H+ + h2o + cytosine → ammonium + uracil | cytosol | 3.5.4.1 | - | -
Dihydrouracil Dehydrogenase (NADP) | NADP+ + 5,6-dihydrouracil ⇌ H+ + NADPH + uracil | cytosol | 1.3.1.2 | Dpyd | -
Uracil Phosphoribosyltransferase | 5-phospho-alpha-d-ribose 1-diphosphate + uracil → diphosphate + ump c9h11n2o9p | cytosol | - | Uprt | -
5'-nucleotidase (UMP) | h2o + ump c9h11n2o9p → phosphate + uridine | cytosol | 3.1.3.5 | Nt5c3a or Nt5c or Nt5c2 | -
uridine kinase (ATP:Uridine) | atp c10h12n5o13p3 + uridine → H+ + adp c10h12n5o10p2 + ump c9h11n2o9p | cytosol | 2.7.1.213, 2.7.1.48 | Uck1 or Uck2 or Uckl1 | -
Uridine Kinase | gtp c10h12n5o14p3 + uridine → H+ + gdp c10h12n5o11p2 + ump c9h11n2o9p | cytosol | 2.7.1.48 | Uck1 or Uck2 or Uckl1 | -
CTP synthase (glutamine) | atp c10h12n5o13p3 + h2o + l-glutamine + Uridine 5'-triphosphate → 2 H+ + l-glutamate(1-) + phosphate + adp c10h12n5o10p2 + ctp c9h12n3o14p3 | cytosol | 6.3.4.2 | Ctps2 or Ctps1 | -
dihydoorotic acid dehydrogenase (quinone10) | ubiquinone-10 [mitochondrion] + (s)-dihydroorotate; (s)-4,5-dihydroorotate [cytosol] → ubiquinol-10 [mitochondrion] + orotate c5h3n2o4 [cytosol] | several | - | Dhodh | -
orotate phosphoribosyltransferase | diphosphate + orotidine 5'-phosphate ⇌ 5-phospho-alpha-d-ribose 1-diphosphate + orotate c5h3n2o4 | cytosol | 2.4.2.10 | Umps | -
dihydropyrimidinase (5,6-dihydrouracil) | h2o + 5,6-dihydrouracil → H+ + n-carbamoyl-beta-alanine | cytosol | 3.5.2.2 | Dpys or Dpysl3 or Dpysl2 | -
b-ureidopropionase | 2 H+ + h2o + n-carbamoyl-beta-alanine → ammonium + co2 + beta-alanine | cytosol | 3.5.1.6 | Upb1 | -
dihydropyrimidinase (dihydrothymine) | h2o + 5,6-dihydrothymine → H+ + 3-ureidoisobutyrate | cytosol | 3.5.2.2 | Dpys | -
beta-ureidopropionase (D-3-amino-isobutanoate forming) | 2 H+ + h2o + 3-ureidoisobutyrate → ammonium + co2 + d-3-amino-isobutanoate | cytosol | - | Upb1 | -
dTMP kinase in mitochondria | atp c10h12n5o13p3 + dtmp c10h13n2o8p → adp c10h12n5o10p2 + dtdp c10h13n2o11p2 | mitochondrion | 2.7.4.12, 2.7.4.13, 2.7.4.9 | Dtymk | -
dihydrouracil dehydrogenase (NADP) | NADP+ + 5,6-dihydrothymine ⇌ H+ + NADPH + thymine c5h6n2o2 | cytosol | 1.3.1.2 | Dpyd | -
5'-nucleotidase (dUMP) | h2o + dump c9h11n2o8p → phosphate + deoxyuridine | cytosol | 3.1.3.5, 3.1.3.89 | Nt5c3a or Nt5c3b or Nt5c or Nt5c2 | -
5'-nucleotidase (UMP), lysosome | h2o + ump c9h11n2o9p → phosphate + uridine | lysosome | 3.1.3.5 | Acp2 or Acp3 or Acp6 or Acp5 | -
5'-nucleotidase (dCMP), lysosomal | h2o + DCMP → phosphate + 2'-deoxycytidine | lysosome | 3.1.3.5, 3.1.3.89 | Acp2 or Acp3 or Acp6 or Acp5 | -
5'-nucleotidase (CMP) | h2o + cmp c9h12n3o8p → phosphate + cytidine | cytosol | 3.1.3.5, 3.1.3.91 | Nt5c3a or Nt5c2 or Nt5c1a or Nt5c or Nt5e or Nt5c1b | -
5'-nucleotidase (dTMP) | h2o + dtmp c10h13n2o8p → phosphate + thymidine c10h14n2o5 | cytosol | 3.1.3.35, 3.1.3.5, 3.1.3.89 | Nt5c3a or Nt5c or Nt5c2 or Nt5c1a or Nt5e or Nt5c1b | -
5'-nucleotidase (dTMP), lysosomal | h2o + dtmp c10h13n2o8p → phosphate + thymidine c10h14n2o5 | lysosome | 3.1.3.35, 3.1.3.5, 3.1.3.89 | Acp2 or Acp3 or Acp6 or Acp5 | -
orotidine-5'-phosphate decarboxylase | H+ + orotidine 5'-phosphate → co2 + ump c9h11n2o9p | cytosol | 4.1.1.23 | Umps | -
2-Deoxyguanosine 5-triphosphate pyrophosphohydrolase Purine metabolism EC:3.6.1.19 | h2o + dgtp c10h12n5o13p3 ⇌ H+ + diphosphate + dgmp c10h12n5o7p | extracellular space | 3.6.1.-, 3.6.1.19, 3.6.1.9 | Itpa | -
(R)-3-Amino-2-methylpropanoate:2-oxoglutarate aminotransferase EC:2.6.1.22 | 2-oxoglutarate + d-3-amino-isobutanoate ⇌ l-glutamate(1-) + 2-methyl-3-oxopropanoate | mitochondrion | - | Abat | -
RE0452 | datp c10h12n5o12p3 + DTMP ⇌ dtdp c10h13n2o11p2 + dadp c10h12n5o9p2 | nucleus | - | - | -
RE0453 | datp c10h12n5o12p3 + dtdp c10h13n2o11p2 ⇌ dttp c10h13n2o14p3 + dadp c10h12n5o9p2 | nucleus | - | LOC100765914 or LOC100765627 | -
RE1530 | dgtp c10h12n5o13p3 + deoxyuridine → H+ + dgdp c10h12n5o10p2 + dump c9h11n2o8p | mitochondrion | - | Tk2 | -
RE2954 | H+ + phosphoenolpyruvate + dtdp c10h13n2o11p2 → pyruvate + dttp c10h13n2o14p3 | cytosol | - | Pkm | -
ATP:deoxycitidine 5-phosphotransferase Pyrimidine metabolism EC:2.7.1.74 | atp c10h12n5o13p3 + deoxycytidine → H+ + adp c10h12n5o10p2 + dcmp c9h12n3o7p | cytosol | - | Tk2 | -
5'-nucleotidase (dCMP) | h2o + dcmp c9h12n3o7p → phosphate + deoxycytidine | cytosol | 3.1.3.5, 3.1.3.89 | Nt5c1b or Nt5c or Guca1a or Nt5c1a or Nt5c3a or Nt5e | -

Genes: Itpa, Cad, Upb1, Ctps2, Ctps1, Tk2, Dhodh, Dpys, Dpysl3, Dpysl2, Dtymk, Dpyd, Uprt, Nt5c3a, Nt5c3b, Nt5c, Nt5c2, Acp2, Acp3, Acp6, Acp5, Nt5c1b, Guca1a, Nt5c1a, Nt5e, Umps, Abat, LOC100765914, LOC100765627, Pkm, Uck1, Uck2, Uckl1